gapfilled_cpd00006_c0 (C-CoMP-STC/GEM-mit1002): Amino sugar and nucleotide sugar metabolism
Organism: an organism or community that the file does not name
11 reactions and 9 genes.
The model file names no subsystems; reactions are grouped by the subsystem or pathway that their identifiers have in BiGG, VMH, KEGG or MetaCyc, so a group may be only a fragment of its pathway.

- H2O + MurNAc 6-phosphate ⇌ H+ + D-Lactate + N-Acetyl-D-glucosamine 6-phosphate in the cytosol. N-acetylmuramate 6-phosphate hydro-lyase (N-acetyl-D-glucosamine 6-phosphate forming) (EC 4.2.1.126), encoded by 526.
- H2O + N-Acetyl-D-glucosamine 6-phosphate ⇌ Acetate + D-Glucosamine phosphate in the cytosol. N-Acetyl-D-glucosamine-6-phosphate amidohydrolase (EC 3.5.1.25), encoded by 887.
- D-Glucosamine1-phosphate ⇌ D-Glucosamine phosphate in the cytosol. D-Glucosamine 1-phosphate 1,6-phosphomutase (EC 5.4.2.10), encoded by 1790.
- ATP + GLUM ⇌ ADP + H+ + D-Glucosamine phosphate in the cytosol. ATP:D-glucosamine 6-phosphotransferase (EC 2.7.1.1, 2.7.1.8), no gene assigned.
- ATP + N-Acetyl-D-glucosamine ⇌ ADP + H+ + N-Acetyl-D-glucosamine 6-phosphate in the cytosol. ATP:N-acetyl-D-glucosamine 6-phosphotransferase (EC 2.7.1.59), no gene assigned.
- H2O + Phosphoenolpyruvate + N-Acetyl-D-mannosamine → Phosphate + Neu5Ac in the cytosol. phosphoenolpyruvate:N-acetyl-D-mannosamine C-(1-carboxyvinyl)transferase (phosphate-hydrolysing, 2-carboxy-2-oxoethyl-forming) (EC 2.5.1.56, 4.1.3.19), encoded by 1045.
- NADP + UDP-MurNAc ⇌ NADPH + H+ + UDP-N-acetylglucosamine enolpyruvate in the cytosol. UDP-N-acetylmuramate:NADP+ oxidoreductase (EC 1.1.1.158, 1.3.1.98), encoded by 3424.
- H2O + Chitobiose → 2 N-Acetyl-D-glucosamine in the cytosol. chitobiose N-acetylglucosaminohydrolase (EC 3.2.1.52), encoded by 1578 or 523.
- Acetyl-CoA + D-Glucosamine1-phosphate → CoA + H+ + N-Acetyl-D-glucosamine1-phosphate in the cytosol. Acetyl-CoA:D-glucosamine-1-phosphate N-acetyltransferase (EC 2.3.1.157), encoded by 3778 and 3778.
- UTP + N-Acetyl-D-glucosamine1-phosphate → PPi + UDP-N-acetylglucosamine in the cytosol. UTP:N-acetyl-alpha-D-glucosamine-1-phosphate uridylyltransferase (EC 2.7.7.23), encoded by 3778 and 3778.
- UDP-N-acetylglucosamine + Phosphoenolpyruvate → Phosphate + UDP-N-acetylglucosamine enolpyruvate in the cytosol. Phosphoenolpyruvate:UDP-N-acetyl-D-glucosamine 1-carboxyvinyl-transferase (EC 2.5.1.7), encoded by 820.